A KEGG organism pathway
Organism: Mannheimia haemolytica M42548 (Prokaryotes > Bacteria > other Gammaproteobacteria > Mannheimia) (part 2 of 6)
Genes are placed on KEGG's reference pathway by orthology. The organism may not use every step.

[Reaction sequence 8]
(7) 2,3,2'3'-Tetrakis(3-hydroxytetradecanoyl)-D-glucosaminyl-1,6-beta-D-glucosamine 1,4'-bisphosphate <=> 3-Deoxy-D-manno-octulosonyl-lipid IV(A). 2,3,2'3'-Tetrakis(3-hydroxytetradecanoyl)-D-glucosaminyl-1,6-beta-D-glucosamine 1,4'-bisphosphate + CMP-3-deoxy-D-manno-octulosonate <=> 3-Deoxy-D-manno-octulosonyl-lipid IV(A) + CMP (R04658, EC 2.4.99.12). Catalysed by 3-deoxy-D-manno-octulosonic-acid transferase: waaA (MHH_c26260).
(8) 3-Deoxy-D-manno-octulosonyl-lipid IV(A) <=> KDO2-lipid IVA. 3-Deoxy-D-manno-octulosonyl-lipid IV(A) + CMP-3-deoxy-D-manno-octulosonate <=> KDO2-lipid IVA + CMP (R05074, EC 2.4.99.13). Catalysed by 3-deoxy-D-manno-octulosonic-acid transferase: waaA.
(9) KDO2-lipid IVA <=> Lauroyl-KDO2-lipid IV(A). Dodecanoyl-[acyl-carrier protein] + KDO2-lipid IVA <=> Lauroyl-KDO2-lipid IV(A) + Acyl-carrier protein (R05146, EC 2.3.1.241). Catalysed by Kdo2-lipid IVA lauroyltransferase/acyltransferase: htrB (MHH_c13700).
(10) Lauroyl-KDO2-lipid IV(A) <=> KDO2-lipid A. Tetradecanoyl-[acp] + Lauroyl-KDO2-lipid IV(A) <=> KDO2-lipid A + Acyl-carrier protein (R05075, EC 2.3.1.243). Catalysed by lauroyl-Kdo2-lipid IVA myristoyltransferase: msbB (MHH_c12630).

[Reaction sequence 9]
(1) L-Aspartate <=> 4-Phospho-L-aspartate. ATP + L-Aspartate <=> ADP + 4-Phospho-L-aspartate (R00480, EC 2.7.2.4). Catalysed by aspartate kinase: lysC (MHH_c19740); bifunctional aspartokinase / homoserine dehydrogenase 1: thrA (MHH_c26940).
(2) 4-Phospho-L-aspartate <=> L-Aspartate 4-semialdehyde. L-Aspartate 4-semialdehyde + Orthophosphate + NADP+ <=> 4-Phospho-L-aspartate + NADPH + H+ (R02291, EC 1.2.1.11). Catalysed by aspartate-semialdehyde dehydrogenase: asd (MHH_c16370).
(3) L-Aspartate 4-semialdehyde <=> (2S,4S)-4-Hydroxy-2,3,4,5-tetrahydrodipicolinate. L-Aspartate 4-semialdehyde + Pyruvate <=> (2S,4S)-4-Hydroxy-2,3,4,5-tetrahydrodipicolinate + H2O (R10147, EC 4.3.3.7). Catalysed by 4-hydroxy-tetrahydrodipicolinate synthase: dapA (MHH_c13710).
(4) (2S,4S)-4-Hydroxy-2,3,4,5-tetrahydrodipicolinate <=> 2,3,4,5-Tetrahydrodipicolinate. 2,3,4,5-Tetrahydrodipicolinate + NAD+ + H2O <=> (2S,4S)-4-Hydroxy-2,3,4,5-tetrahydrodipicolinate + NADH + H+ (R04198, EC 1.17.1.8). Catalysed by 4-hydroxy-tetrahydrodipicolinate reductase: dapB (MHH_c20340). Alternatively: 2,3,4,5-Tetrahydrodipicolinate + NADP+ + H2O <=> (2S,4S)-4-Hydroxy-2,3,4,5-tetrahydrodipicolinate + NADPH + H+ (R04199, EC 1.17.1.8). Catalysed by 4-hydroxy-tetrahydrodipicolinate reductase: dapB.
(5) 2,3,4,5-Tetrahydrodipicolinate <=> N-Succinyl-2-L-amino-6-oxoheptanedioate. Succinyl-CoA + 2,3,4,5-Tetrahydrodipicolinate + H2O <=> CoA + N-Succinyl-2-L-amino-6-oxoheptanedioate (R04365, EC 2.3.1.117). Catalysed by 2,3,4,5-tetrahydropyridine-2,6-dicarboxylate N-succinyltransferase: dapD (MHH_c08100).
(6) N-Succinyl-2-L-amino-6-oxoheptanedioate <=> N-Succinyl-LL-2,6-diaminoheptanedioate. N-Succinyl-LL-2,6-diaminoheptanedioate + 2-Oxoglutarate <=> N-Succinyl-2-L-amino-6-oxoheptanedioate + L-Glutamate (R04475, EC 2.6.1.17). Catalysed by acetylornithine/N-succinyldiaminopimelate aminotransferase: argD2 (MHH_c26470).
(7) N-Succinyl-LL-2,6-diaminoheptanedioate <=> LL-2,6-Diaminoheptanedioate. N-Succinyl-LL-2,6-diaminoheptanedioate + H2O <=> Succinate + LL-2,6-Diaminoheptanedioate (R02734, EC 3.5.1.18). Catalysed by succinyl-diaminopimelate desuccinylase: dapE (MHH_c02520).
(8) LL-2,6-Diaminoheptanedioate <=> meso-2,6-Diaminoheptanedioate (R02735, EC 5.1.1.7). Catalysed by diaminopimelate epimerase: dapF (MHH_c06770).
(9) meso-2,6-Diaminoheptanedioate <=> L-Lysine. meso-2,6-Diaminoheptanedioate <=> L-Lysine + CO2 (R00451, EC 4.1.1.20). Catalysed by diaminopimelate decarboxylase: lysA (MHH_c04440).

[Reaction sequence 10 (genes listed for only part of it)]
(1) L-Aspartate <=> 4-Phospho-L-aspartate. Reaction R00480 (lysC, thrA), as in step 1 of reaction sequence 9.
(2) 4-Phospho-L-aspartate <=> L-Aspartate 4-semialdehyde. Reaction R02291 (asd), as in step 2 of reaction sequence 9.
(3) L-Aspartate 4-semialdehyde <=> L-Homoserine. L-Homoserine + NAD+ <=> L-Aspartate 4-semialdehyde + NADH + H+ (R01773, EC 1.1.1.3). Catalysed by bifunctional aspartokinase / homoserine dehydrogenase 1: thrA. Alternatively: L-Homoserine + NADP+ <=> L-Aspartate 4-semialdehyde + NADPH + H+ (R01775, EC 1.1.1.3). Catalysed by bifunctional aspartokinase / homoserine dehydrogenase 1: thrA.
(4) L-Homoserine <=> O-Succinyl-L-homoserine. Succinyl-CoA + L-Homoserine <=> CoA + O-Succinyl-L-homoserine (R01777, EC 2.3.1.46). Catalysed by homoserine O-acetyltransferase/O-succinyltransferase: metX (MHH_c17150).
(5) O-Succinyl-L-homoserine <=> L-Cystathionine. O-Succinyl-L-homoserine + L-Cysteine <=> L-Cystathionine + Succinate (R03260, EC 2.5.1.48). Catalysed by cystathionine gamma-synthase: metB (MHH_c20350).
(6) From the product of step 3: L-Homoserine <=> O-Phospho-L-homoserine. ATP + L-Homoserine <=> ADP + O-Phospho-L-homoserine (R01771, EC 2.7.1.39). Catalysed by homoserine kinase: thrB (MHH_c26950).
(7) O-Phospho-L-homoserine <=> L-Cystathionine. Reaction R13363. No gene is listed for this step.
(8) L-Cystathionine <=> L-Homocysteine. L-Cystathionine + H2O <=> L-Homocysteine + Ammonia + Pyruvate (R01286, EC 4.4.1.13). Catalysed by cysteine-S-conjugate beta-lyase: metC (MHH_c14010).
(9) L-Homocysteine <=> L-Methionine. 5-Methyltetrahydrofolate + L-Homocysteine <=> Tetrahydrofolate + L-Methionine (R00946, EC 2.1.1.13). Catalysed by 5-methyltetrahydrofolate--homocysteine methyltransferase: metH1 (MHH_c12100). Alternatively: 5-Methyltetrahydropteroyltri-L-glutamate + L-Homocysteine <=> Tetrahydropteroyltri-L-glutamate + L-Methionine (R04405, EC 2.1.1.14). Catalysed by 5-methyltetrahydropteroyltriglutamate--homocysteine methyltransferase: metE (MHH_c28370).

[Reaction sequence 11]
(1) L-Glutamate <=> L-Glutamyl-tRNA(Glu). tRNA(Glu) + L-Glutamate + ATP <=> L-Glutamyl-tRNA(Glu) + Diphosphate + AMP (R05578, EC 6.1.1.17). Catalysed by glutamyl-tRNA synthetase: gltX (MHH_c00880).
(2) L-Glutamyl-tRNA(Glu) <=> (S)-4-Amino-5-oxopentanoate. L-Glutamyl-tRNA(Glu) + NADPH + H+ <=> (S)-4-Amino-5-oxopentanoate + tRNA(Glu) + NADP+ (R04109, EC 1.2.1.70). Catalysed by glutamyl-tRNA reductase: hemA (MHH_c14560).
(3) (S)-4-Amino-5-oxopentanoate <=> 5-Aminolevulinate. 5-Aminolevulinate <=> (S)-4-Amino-5-oxopentanoate (R02272, EC 5.4.3.8). Catalysed by glutamate-1-semialdehyde 2,1-aminomutase: hemL (MHH_c03520).
(4) 5-Aminolevulinate <=> Porphobilinogen. 2 5-Aminolevulinate <=> Porphobilinogen + 2 H2O (R00036, EC 4.2.1.24). Catalysed by porphobilinogen synthase: hemB (MHH_c02000).
(5) Porphobilinogen <=> Hydroxymethylbilane. 4 Porphobilinogen + H2O <=> Hydroxymethylbilane + 4 Ammonia (R00084, EC 2.5.1.61). Catalysed by hydroxymethylbilane synthase: hemC (MHH_c26170).
(6) Hydroxymethylbilane <=> Uroporphyrinogen III. Hydroxymethylbilane <=> Uroporphyrinogen III + H2O (R03165, EC 4.2.1.75). Catalysed by uroporphyrinogen-III synthase: hemD (MHH_c26160).
(7) Uroporphyrinogen III <=> Coproporphyrinogen III. Uroporphyrinogen III <=> Coproporphyrinogen III + 4 CO2 (R03197, EC 4.1.1.37). Catalysed by uroporphyrinogen decarboxylase: hemE (MHH_c00570).
(8) Coproporphyrinogen III <=> Protoporphyrinogen IX. Coproporphyrinogen III + 2 S-Adenosyl-L-methionine <=> Protoporphyrinogen IX + 2 CO2 + 2 L-Methionine + 2 5'-Deoxyadenosine (R06895, EC 1.3.98.3). Catalysed by oxygen-independent coproporphyrinogen III oxidase: hemN (MHH_c24240).
(9) Protoporphyrinogen IX <=> Protoporphyrin. Protoporphyrinogen IX + 3 Quinone <=> Protoporphyrin + 3 Hydroquinone (R09489, EC 1.3.5.3). Catalysed by menaquinone-dependent protoporphyrinogen oxidase: hemG (MHH_c04690).
(10) Protoporphyrin <=> Heme. Protoporphyrin + Fe2+ <=> Heme + 2 H+ (R00310, EC 4.98.1.1). Catalysed by protoporphyrin/coproporphyrin ferrochelatase: hemH (MHH_c09690).

[Reaction sequence 12]
(1) Malonyl-[acyl-carrier protein] <=> Malonyl-[acp] methyl ester. S-Adenosyl-L-methionine + Malonyl-[acyl-carrier protein] <=> S-Adenosyl-L-homocysteine + Malonyl-[acp] methyl ester (R09543, EC 2.1.1.197). Catalysed by malonyl-CoA O-methyltransferase: bioC (MHH_c15150).
(2) Malonyl-[acp] methyl ester <=> 3-Ketoglutaryl-[acp] methyl ester. Malonyl-[acp] methyl ester + Malonyl-[acyl-carrier protein] <=> 3-Ketoglutaryl-[acp] methyl ester + CO2 + Acyl-carrier protein (R10115, EC 2.3.1.179, 2.3.1.41). Catalysed by 3-oxoacyl-[acyl-carrier-protein] synthase I: fabF2, fabB2; 3-oxoacyl-[acyl-carrier-protein] synthase II: fabB1.
(3) 3-Ketoglutaryl-[acp] methyl ester <=> 3-Hydroxyglutaryl-[acp] methyl ester. 3-Ketoglutaryl-[acp] methyl ester + NADPH + H+ <=> 3-Hydroxyglutaryl-[acp] methyl ester + NADP+ (R10116, EC 1.1.1.100). Catalysed by 3-oxoacyl-[acyl-carrier protein] reductase: fabG1, fabG2.
(4) 3-Hydroxyglutaryl-[acp] methyl ester <=> Enoylglutaryl-[acp] methyl ester. 3-Hydroxyglutaryl-[acp] methyl ester <=> Enoylglutaryl-[acp] methyl ester + H2O (R10117, EC 4.2.1.59). Catalysed by 3-hydroxyacyl-[acyl-carrier-protein] dehydratase: fabZ.
(5) Enoylglutaryl-[acp] methyl ester <=> Glutaryl-[acp] methyl ester. Enoylglutaryl-[acp] methyl ester + NADPH + H+ <=> Glutaryl-[acp] methyl ester + NADP+ (R10118, EC 1.3.1.10). Catalysed by enoyl-[acyl-carrier protein] reductase I: fabI.
(6) Glutaryl-[acp] methyl ester <=> 3-Ketopimeloyl-[acp] methyl ester. Glutaryl-[acp] methyl ester + Malonyl-[acyl-carrier protein] <=> 3-Ketopimeloyl-[acp] methyl ester + CO2 + Acyl-carrier protein (R10119, EC 2.3.1.179, 2.3.1.41). Catalysed by 3-oxoacyl-[acyl-carrier-protein] synthase I: fabF2, fabB2; 3-oxoacyl-[acyl-carrier-protein] synthase II: fabB1.
(7) 3-Ketopimeloyl-[acp] methyl ester <=> 3-Hydroxypimeloyl-[acp] methyl ester. 3-Ketopimeloyl-[acp] methyl ester + NADPH + H+ <=> 3-Hydroxypimeloyl-[acp] methyl ester + NADP+ (R10120, EC 1.1.1.100). Catalysed by 3-oxoacyl-[acyl-carrier protein] reductase: fabG1, fabG2.
(8) 3-Hydroxypimeloyl-[acp] methyl ester <=> Enoylpimeloyl-[acp] methyl ester. 3-Hydroxypimeloyl-[acp] methyl ester <=> Enoylpimeloyl-[acp] methyl ester + H2O (R10121, EC 4.2.1.59). Catalysed by 3-hydroxyacyl-[acyl-carrier-protein] dehydratase: fabZ.
(9) Enoylpimeloyl-[acp] methyl ester <=> Pimeloyl-[acyl-carrier protein] methyl ester. Enoylpimeloyl-[acp] methyl ester + NADPH + H+ <=> Pimeloyl-[acyl-carrier protein] methyl ester + NADP+ (R10122, EC 1.3.1.10). Catalysed by enoyl-[acyl-carrier protein] reductase I: fabI.
(10) Pimeloyl-[acyl-carrier protein] methyl ester <=> Pimeloyl-[acyl-carrier protein]. Pimeloyl-[acyl-carrier protein] methyl ester + H2O <=> Pimeloyl-[acyl-carrier protein] + Methanol (R09725, EC 3.1.1.85). Catalysed by pimeloyl-[acyl-carrier protein] methyl ester esterase: MHH_c15160.

[Reaction sequence 13]
(1) Chorismate <=> Isochorismate (R01717, EC 5.4.4.2). Catalysed by menaquinone-specific isochorismate synthase: menF (MHH_c26740).
(2) Isochorismate <=> 2-Succinyl-5-enolpyruvyl-6-hydroxy-3-cyclohexene-1-carboxylate. Isochorismate + 2-Oxoglutarate <=> 2-Succinyl-5-enolpyruvyl-6-hydroxy-3-cyclohexene-1-carboxylate + CO2 (R08165, EC 2.2.1.9). Catalysed by 2-succinyl-5-enolpyruvyl-6-hydroxy-3-cyclohexene-1-carboxylate synthase: menD (MHH_c08360).
(3) 2-Succinyl-5-enolpyruvyl-6-hydroxy-3-cyclohexene-1-carboxylate <=> (1R,6R)-6-Hydroxy-2-succinylcyclohexa-2,4-diene-1-carboxylate. 2-Succinyl-5-enolpyruvyl-6-hydroxy-3-cyclohexene-1-carboxylate <=> (1R,6R)-6-Hydroxy-2-succinylcyclohexa-2,4-diene-1-carboxylate + Pyruvate (R08166, EC 4.2.99.20). Catalysed by 2-succinyl-6-hydroxy-2,4-cyclohexadiene-1-carboxylate synthase: menH (MHH_c08350).
(4) (1R,6R)-6-Hydroxy-2-succinylcyclohexa-2,4-diene-1-carboxylate <=> 2-Succinylbenzoate. 2-Succinylbenzoate + H2O <=> (1R,6R)-6-Hydroxy-2-succinylcyclohexa-2,4-diene-1-carboxylate (R04031, EC 4.2.1.113). Catalysed by o-succinylbenzoate synthase: menC (MHH_c13840).
(5) 2-Succinylbenzoate <=> 2-Succinylbenzoyl-CoA. ATP + 2-Succinylbenzoate + CoA <=> AMP + Diphosphate + 2-Succinylbenzoyl-CoA (R04030, EC 6.2.1.26). Catalysed by o-succinylbenzoate---CoA ligase: menE (MHH_c23630).
(6) 2-Succinylbenzoyl-CoA <=> 1,4-Dihydroxy-2-naphthoyl-CoA. 2-Succinylbenzoyl-CoA <=> 1,4-Dihydroxy-2-naphthoyl-CoA + H2O (R07263, EC 4.1.3.36). Catalysed by naphthoate synthase: menB (MHH_c02110).
(7) 1,4-Dihydroxy-2-naphthoyl-CoA <=> 1,4-Dihydroxy-2-naphthoate. 1,4-Dihydroxy-2-naphthoyl-CoA + H2O <=> 1,4-Dihydroxy-2-naphthoate + CoA (R07262, EC 3.1.2.28). Catalysed by 1,4-dihydroxy-2-naphthoyl-CoA hydrolase: MHH_c04030.
(8) 1,4-Dihydroxy-2-naphthoate + all-trans-Polyprenyl diphosphate <=> Demethylmenaquinol. all-trans-Polyprenyl diphosphate + 1,4-Dihydroxy-2-naphthoate <=> Demethylmenaquinol + Diphosphate + CO2 (R10757, EC 2.5.1.74). Catalysed by 1,4-dihydroxy-2-naphthoate polyprenyltransferase: menA (MHH_c09890).
(9) Demethylmenaquinol <=> Menaquinol. Demethylmenaquinol + S-Adenosyl-L-methionine <=> Menaquinol + S-Adenosyl-L-homocysteine (R09736, EC 2.1.1.163). Catalysed by demethylmenaquinone methyltransferase / 2-methoxy-6-polyprenyl-1,4-benzoquinol methylase: ubiE (MHH_c02070).

[Reaction sequence 14]
(1) Chorismate <=> 4-Hydroxybenzoate. 4-Hydroxybenzoate + Pyruvate <=> Chorismate (R01302, EC 4.1.3.40). Catalysed by chorismate lyase: MHH_c05190.
(2) 4-Hydroxybenzoate + all-trans-Polyprenyl diphosphate <=> 4-Hydroxy-3-polyprenylbenzoate. all-trans-Polyprenyl diphosphate + 4-Hydroxybenzoate <=> 4-Hydroxy-3-polyprenylbenzoate + Diphosphate (R05000, EC 2.5.1.39). Catalysed by 4-hydroxybenzoate polyprenyltransferase: ubiA (MHH_c23820).
(3) 4-Hydroxy-3-polyprenylbenzoate <=> 2-Polyprenylphenol. 2-Polyprenylphenol + CO2 <=> 4-Hydroxy-3-polyprenylbenzoate (R04985, EC 4.1.1.98). Catalysed by 4-hydroxy-3-polyprenylbenzoate decarboxylase: ubiD (MHH_c00650); flavin prenyltransferase: ubiX (MHH_c21480).
(4) 2-Polyprenylphenol <=> 2-Polyprenyl-6-hydroxyphenol. 2-Polyprenylphenol + NADPH + H+ + Oxygen <=> 2-Polyprenyl-6-hydroxyphenol + NADP+ + H2O (R08768, EC 1.14.13.240). Catalysed by 2-polyprenylphenol 6-hydroxylase: visC (MHH_c28040).
(5) 2-Polyprenyl-6-hydroxyphenol <=> 2-Polyprenyl-6-methoxyphenol. 2-Polyprenyl-6-hydroxyphenol + S-Adenosyl-L-methionine <=> 2-Polyprenyl-6-methoxyphenol + S-Adenosyl-L-homocysteine (R08769, EC 2.1.1.222). Catalysed by 2-polyprenyl-6-hydroxyphenyl methylase / 3-demethylubiquinone-9 3-methyltransferase: ubiG (MHH_c12910).
(6) 2-Polyprenyl-6-methoxyphenol <=> 2-Methoxy-6-all-trans-polyprenyl-1,4-benzoquinol. 2-Polyprenyl-6-methoxyphenol + Oxygen <=> 2-Methoxy-6-all-trans-polyprenyl-1,4-benzoquinol + H2O (R12658, EC 1.14.13.-). Catalysed by 2-octaprenyl-6-methoxyphenol hydroxylase: ubiH (MHH_c13340).
(7) 2-Methoxy-6-all-trans-polyprenyl-1,4-benzoquinol <=> 5-Methoxy-2-methyl-3-(all-trans-polyprenyl)benzene-1,4-diol. S-Adenosyl-L-methionine + 2-Methoxy-6-all-trans-polyprenyl-1,4-benzoquinol <=> S-Adenosyl-L-homocysteine + 5-Methoxy-2-methyl-3-(all-trans-polyprenyl)benzene-1,4-diol (R09737, EC 2.1.1.201). Catalysed by demethylmenaquinone methyltransferase / 2-methoxy-6-polyprenyl-1,4-benzoquinol methylase: ubiE.
(8) 5-Methoxy-2-methyl-3-(all-trans-polyprenyl)benzene-1,4-diol <=> 3-Demethylubiquinol. 5-Methoxy-2-methyl-3-(all-trans-polyprenyl)benzene-1,4-diol + Reduced acceptor + Oxygen <=> 3-Demethylubiquinol + Acceptor + H2O (R12067, EC 1.14.99.60). Catalysed by 3-demethoxyubiquinol 3-hydroxylase: ubiF (MHH_c08140).
(9) 3-Demethylubiquinol <=> Ubiquinol. S-Adenosyl-L-methionine + 3-Demethylubiquinol <=> S-Adenosyl-L-homocysteine + Ubiquinol (R12657, EC 2.1.1.64). Catalysed by 2-polyprenyl-6-hydroxyphenyl methylase / 3-demethylubiquinone-9 3-methyltransferase: ubiG.

[Reaction sequence 15]
(1) ADP <=> dADP. dADP + Thioredoxin disulfide + H2O <=> Thioredoxin + ADP (R02017, EC 1.17.4.1). Catalysed by ribonucleoside-diphosphate reductase alpha chain: MHH_c10650, nrdA (MHH_c19970); ribonucleoside-diphosphate reductase beta chain: MHH_c10660, nrdB (MHH_c19980).
(2) dADP <=> dATP. ATP + dADP <=> ADP + dATP (R01137, EC 2.7.4.6). Catalysed by nucleoside-diphosphate kinase: ndk (MHH_c13820).
(3) New starting compound: GDP <=> dGDP. dGDP + Thioredoxin disulfide + H2O <=> GDP + Thioredoxin (R02019, EC 1.17.4.1). Catalysed by ribonucleoside-diphosphate reductase alpha chain: MHH_c10650, nrdA; ribonucleoside-diphosphate reductase beta chain: MHH_c10660, nrdB.
(4) dGDP <=> dGTP. ATP + dGDP <=> ADP + dGTP (R01857, EC 2.7.4.6). Catalysed by nucleoside-diphosphate kinase: ndk.
(5) New starting compound: CDP <=> dCDP. dCDP + Thioredoxin disulfide + H2O <=> Thioredoxin + CDP (R02024, EC 1.17.4.1). Catalysed by ribonucleoside-diphosphate reductase alpha chain: MHH_c10650, nrdA; ribonucleoside-diphosphate reductase beta chain: MHH_c10660, nrdB.
(6) dCDP <=> dCTP. ATP + dCDP <=> ADP + dCTP (R02326, EC 2.7.4.6). Catalysed by nucleoside-diphosphate kinase: ndk.
(7) New starting compound: UDP <=> dUDP. dUDP + Thioredoxin disulfide + H2O <=> Thioredoxin + UDP (R02018, EC 1.17.4.1). Catalysed by ribonucleoside-diphosphate reductase alpha chain: MHH_c10650, nrdA; ribonucleoside-diphosphate reductase beta chain: MHH_c10660, nrdB.
(8) dUDP <=> dUTP. ATP + dUDP <=> ADP + dUTP (R02331, EC 2.7.4.6). Catalysed by nucleoside-diphosphate kinase: ndk.

[Reaction sequence 16]
(1) Oxaloacetate <=> Phosphoenolpyruvate. ATP + Oxaloacetate <=> ADP + Phosphoenolpyruvate + CO2 (R00341, EC 4.1.1.49). Catalysed by phosphoenolpyruvate carboxykinase (ATP): pckA (MHH_c16150).
(2) Phosphoenolpyruvate <=> 2-Phospho-D-glycerate. 2-Phospho-D-glycerate <=> Phosphoenolpyruvate + H2O (R00658, EC 4.2.1.11). Catalysed by enolase 1/2/3: eno (MHH_c13380).
(3) 2-Phospho-D-glycerate <=> 3-Phospho-D-glycerate (R01518, EC 5.4.2.11). Catalysed by 2,3-bisphosphoglycerate-dependent phosphoglycerate mutase: gpmA (MHH_c23920).
(4) 3-Phospho-D-glycerate <=> 3-Phospho-D-glyceroyl phosphate. ATP + 3-Phospho-D-glycerate <=> ADP + 3-Phospho-D-glyceroyl phosphate (R01512, EC 2.7.2.3). Catalysed by phosphoglycerate kinase: pgk (MHH_c27110).
(5) 3-Phospho-D-glyceroyl phosphate <=> D-Glyceraldehyde 3-phosphate. D-Glyceraldehyde 3-phosphate + Orthophosphate + NAD+ <=> 3-Phospho-D-glyceroyl phosphate + NADH + H+ (R01061, EC 1.2.1.12). Catalysed by glyceraldehyde 3-phosphate dehydrogenase (phosphorylating): gapA (MHH_c18510).
(6) D-Glyceraldehyde 3-phosphate <=> Glycerone phosphate (R01015, EC 5.3.1.1). Catalysed by triosephosphate isomerase (TIM): tpiA (MHH_c01800).
(7) Glycerone phosphate + D-Glyceraldehyde 3-phosphate <=> D-Fructose 1,6-bisphosphate. D-Fructose 1,6-bisphosphate <=> Glycerone phosphate + D-Glyceraldehyde 3-phosphate (R01068, EC 4.1.2.13). Catalysed by fructose-bisphosphate aldolase, class II: fbaA (MHH_c27100).
(8) D-Fructose 1,6-bisphosphate <=> D-Fructose 6-phosphate. D-Fructose 1,6-bisphosphate + H2O <=> D-Fructose 6-phosphate + Orthophosphate (R00762, EC 3.1.3.11). Catalysed by fructose-1,6-bisphosphatase I: fbp (MHH_c09490).

[Reaction sequence 17]
(1) GTP <=> Formamidopyrimidine nucleoside triphosphate. Reaction R00428 (folE), as in step 1 of reaction sequence 2.
(2) Formamidopyrimidine nucleoside triphosphate <=> 2,5-Diaminopyrimidine nucleoside triphosphate. Reaction R05046 (folE), as in step 2 of reaction sequence 2.
(3) 2,5-Diaminopyrimidine nucleoside triphosphate <=> 2,5-Diamino-6-(5'-triphosphoryl-3',4'-trihydroxy-2'-oxopentyl)-amino-4-oxopyrimidine. Reaction R05048 (folE), as in step 3 of reaction sequence 2.
(4) 2,5-Diamino-6-(5'-triphosphoryl-3',4'-trihydroxy-2'-oxopentyl)-amino-4-oxopyrimidine <=> 7,8-Dihydroneopterin 3'-triphosphate. Reaction R04639 (folE), as in step 4 of reaction sequence 2.
(5) 7,8-Dihydroneopterin 3'-triphosphate <=> 6-Carboxy-5,6,7,8-tetrahydropterin. 7,8-Dihydroneopterin 3'-triphosphate + H2O <=> 6-Carboxy-5,6,7,8-tetrahydropterin + Acetaldehyde + Triphosphate (R09959, EC 4.1.2.50). Catalysed by 6-pyruvoyltetrahydropterin/6-carboxytetrahydropterin synthase: queD (MHH_c26810).
(6) 6-Carboxy-5,6,7,8-tetrahydropterin <=> 7-Carboxy-7-carbaguanine. 6-Carboxy-5,6,7,8-tetrahydropterin <=> 7-Carboxy-7-carbaguanine + Ammonia (R10002, EC 4.3.99.3). Catalysed by 7-carboxy-7-deazaguanine synthase: queE (MHH_c26800).
(7) 7-Carboxy-7-carbaguanine <=> 7-Cyano-7-carbaguanine. 2 ATP + Ammonia + 7-Carboxy-7-carbaguanine <=> 2 AMP + 2 Diphosphate + 7-Cyano-7-carbaguanine (R09978, EC 6.3.4.20). Catalysed by 7-cyano-7-deazaguanine synthase: queC (MHH_c26820).
(8) 7-Cyano-7-carbaguanine <=> 7-Aminomethyl-7-carbaguanine. 7-Aminomethyl-7-carbaguanine + 2 NADP+ <=> 7-Cyano-7-carbaguanine + 2 NADPH + 2 H+ (R07605, EC 1.7.1.13). Catalysed by 7-cyano-7-deazaguanine reductase: queF (MHH_c14690).

[Reaction sequence 18]
(1) Phosphoenolpyruvate + D-Erythrose 4-phosphate <=> 2-Dehydro-3-deoxy-D-arabino-heptonate 7-phosphate. Phosphoenolpyruvate + D-Erythrose 4-phosphate + H2O <=> 2-Dehydro-3-deoxy-D-arabino-heptonate 7-phosphate + Orthophosphate (R01826, EC 2.5.1.54). Catalysed by 3-deoxy-7-phosphoheptulonate synthase: aroG (MHH_c20720), aroF (MHH_c27450).
(2) 2-Dehydro-3-deoxy-D-arabino-heptonate 7-phosphate <=> 3-Dehydroquinate. 2-Dehydro-3-deoxy-D-arabino-heptonate 7-phosphate <=> 3-Dehydroquinate + Orthophosphate (R03083, EC 4.2.3.4). Catalysed by 3-dehydroquinate synthase: aroB (MHH_c27140).
(3) 3-Dehydroquinate <=> 3-Dehydroshikimate. 3-Dehydroquinate <=> 3-Dehydroshikimate + H2O (R03084, EC 4.2.1.10). Catalysed by 3-dehydroquinate dehydratase II: aroQ (MHH_c08080).
(4) 3-Dehydroshikimate <=> Shikimate. Shikimate + NADP+ <=> 3-Dehydroshikimate + NADPH + H+ (R02413, EC 1.1.1.25). Catalysed by shikimate dehydrogenase: aroE (MHH_c28680).
(5) Shikimate <=> Shikimate 3-phosphate. ATP + Shikimate <=> ADP + Shikimate 3-phosphate (R02412, EC 2.7.1.71). Catalysed by shikimate kinase: aroK (MHH_c27150).
(6) Shikimate 3-phosphate <=> 5-O-(1-Carboxyvinyl)-3-phosphoshikimate. Phosphoenolpyruvate + Shikimate 3-phosphate <=> Orthophosphate + 5-O-(1-Carboxyvinyl)-3-phosphoshikimate (R03460, EC 2.5.1.19). Catalysed by 3-phosphoshikimate 1-carboxyvinyltransferase: aroA (MHH_c21910).
(7) 5-O-(1-Carboxyvinyl)-3-phosphoshikimate <=> Chorismate. 5-O-(1-Carboxyvinyl)-3-phosphoshikimate <=> Chorismate + Orthophosphate (R01714, EC 4.2.3.5). Catalysed by chorismate synthase: aroC (MHH_c23650).

[Reaction sequence 19]
(1) D-Fructose 6-phosphate <=> D-Glucosamine 6-phosphate. L-Glutamine + D-Fructose 6-phosphate <=> L-Glutamate + D-Glucosamine 6-phosphate (R00768, EC 2.6.1.16). Catalysed by glutamine---fructose-6-phosphate transaminase (isomerizing): glmS (MHH_c07530).
(2) D-Glucosamine 6-phosphate <=> alpha-D-Glucosamine 1-phosphate. alpha-D-Glucosamine 1-phosphate <=> D-Glucosamine 6-phosphate (R02060, EC 5.4.2.10). Catalysed by phosphoglucosamine mutase: glmM (MHH_c09960).
(3) alpha-D-Glucosamine 1-phosphate <=> N-Acetyl-alpha-D-glucosamine 1-phosphate. Acetyl-CoA + alpha-D-Glucosamine 1-phosphate <=> CoA + N-Acetyl-alpha-D-glucosamine 1-phosphate (R05332, EC 2.3.1.157). Catalysed by bifunctional UDP-N-acetylglucosamine pyrophosphorylase / glucosamine-1-phosphate N-acetyltransferase: glmU (MHH_c21970).
(4) N-Acetyl-alpha-D-glucosamine 1-phosphate <=> UDP-N-acetyl-alpha-D-glucosamine. UTP + N-Acetyl-alpha-D-glucosamine 1-phosphate <=> Diphosphate + UDP-N-acetyl-alpha-D-glucosamine (R00416, EC 2.7.7.23). Catalysed by bifunctional UDP-N-acetylglucosamine pyrophosphorylase / glucosamine-1-phosphate N-acetyltransferase: glmU.
(5) UDP-N-acetyl-alpha-D-glucosamine <=> UDP-N-acetyl-3-(1-carboxyvinyl)-D-glucosamine. Phosphoenolpyruvate + UDP-N-acetyl-alpha-D-glucosamine <=> UDP-N-acetyl-3-(1-carboxyvinyl)-D-glucosamine + Orthophosphate (R00660, EC 2.5.1.7). Catalysed by UDP-N-acetylglucosamine 1-carboxyvinyltransferase: murA (MHH_c11260).
(6) UDP-N-acetyl-3-(1-carboxyvinyl)-D-glucosamine <=> UDP-N-acetylmuramate. UDP-N-acetylmuramate + NAD+ <=> UDP-N-acetyl-3-(1-carboxyvinyl)-D-glucosamine + NADH + H+ (R03191, EC 1.3.1.98). Catalysed by UDP-N-acetylmuramate dehydrogenase: murB (MHH_c08670). Alternatively: UDP-N-acetylmuramate + NADP+ <=> UDP-N-acetyl-3-(1-carboxyvinyl)-D-glucosamine + NADPH + H+ (R03192, EC 1.3.1.98). Catalysed by UDP-N-acetylmuramate dehydrogenase: murB.

[Reaction sequence 20]
(1) UDP <=> dUDP. Reaction R02018 (MHH_c10650, nrdA, MHH_c10660, nrdB), as in step 7 of reaction sequence 15.
(2) dUDP <=> dUTP. Reaction R02331 (ndk), as in step 8 of reaction sequence 15.
(3) dUTP <=> dUMP. dUTP + H2O <=> dUMP + Diphosphate (R02100, EC 3.6.1.23). Catalysed by dUTP diphosphatase: dut (MHH_c08710).
(4) dUMP <=> dTMP. dUMP + 5,10-Methylenetetrahydrofolate <=> Dihydrofolate + dTMP (R02101, EC 2.1.1.45). Catalysed by thymidylate synthase: thyA (MHH_c00990).
(5) dTMP <=> dTDP. ATP + dTMP <=> ADP + dTDP (R02094, EC 2.7.4.9). Catalysed by dTMP kinase: tmk (MHH_c02910).
(6) dTDP <=> dTTP. ATP + dTDP <=> ADP + dTTP (R02093, EC 2.7.4.6). Catalysed by nucleoside-diphosphate kinase: ndk.

[Reaction sequence 21]
(1) L-Glutamate <=> N-Acetyl-L-glutamate. Acetyl-CoA + L-Glutamate <=> CoA + N-Acetyl-L-glutamate (R00259, EC 2.3.1.1). Catalysed by amino-acid N-acetyltransferase: argA (MHH_c20580).
(2) N-Acetyl-L-glutamate <=> N-Acetyl-L-glutamate 5-phosphate. ATP + N-Acetyl-L-glutamate <=> ADP + N-Acetyl-L-glutamate 5-phosphate (R02649, EC 2.7.2.8). Catalysed by acetylglutamate kinase: argB (MHH_c26480).
(3) N-Acetyl-L-glutamate 5-phosphate <=> N-Acetyl-L-glutamate 5-semialdehyde. N-Acetyl-L-glutamate 5-semialdehyde + Orthophosphate + NADP+ <=> N-Acetyl-L-glutamate 5-phosphate + NADPH + H+ (R03443, EC 1.2.1.38). Catalysed by N-acetyl-gamma-glutamyl-phosphate reductase: argC (MHH_c26490).
(4) N-Acetyl-L-glutamate 5-semialdehyde <=> N-Acetylornithine. N-Acetylornithine + 2-Oxoglutarate <=> N-Acetyl-L-glutamate 5-semialdehyde + L-Glutamate (R02283, EC 2.6.1.11). Catalysed by acetylornithine/N-succinyldiaminopimelate aminotransferase: argD2.
(5) N-Acetylornithine <=> L-Ornithine. N-Acetylornithine + H2O <=> Acetate + L-Ornithine (R00669, EC 3.5.1.16). Catalysed by acetylornithine deacetylase: argE (MHH_c00430).

[Reaction sequence 22]
(1) IMP <=> Xanthosine 5'-phosphate. IMP + NAD+ + H2O <=> Xanthosine 5'-phosphate + NADH + H+ (R01130, EC 1.1.1.205). Catalysed by IMP dehydrogenase: guaB (MHH_c19250).
(2) Xanthosine 5'-phosphate <=> GMP. ATP + Xanthosine 5'-phosphate + Ammonia <=> AMP + Diphosphate + GMP (R01230, EC 6.3.5.2). Catalysed by GMP synthase (glutamine-hydrolysing): guaA (MHH_c19280). Alternatively: ATP + Xanthosine 5'-phosphate + L-Glutamine + H2O <=> AMP + Diphosphate + GMP + L-Glutamate (R01231, EC 6.3.5.2). Catalysed by GMP synthase (glutamine-hydrolysing): guaA.
(3) GMP <=> GDP. ATP + GMP <=> ADP + GDP (R00332, EC 2.7.4.8). Catalysed by guanylate kinase: gmk (MHH_c12780).
(4) GDP <=> GTP. ATP + GDP <=> ADP + GTP (R00330, EC 2.7.4.6). Catalysed by nucleoside-diphosphate kinase: ndk.

[Reaction sequence 23]
(1) UMP <=> UDP. ATP + UMP <=> ADP + UDP (R00158, EC 2.7.4.22). Catalysed by uridylate kinase: pyrH (MHH_c23940).
(2) UDP <=> UTP. ATP + UDP <=> ADP + UTP (R00156, EC 2.7.4.6). Catalysed by nucleoside-diphosphate kinase: ndk.
(3) UTP <=> CTP. ATP + UTP + Ammonia <=> ADP + Orthophosphate + CTP (R00571, EC 6.3.4.2). Catalysed by CTP synthase: pyrG (MHH_c00220). Alternatively: ATP + UTP + L-Glutamine + H2O <=> ADP + Orthophosphate + CTP + L-Glutamate (R00573, EC 6.3.4.2). Catalysed by CTP synthase: pyrG.
(4) CTP <=> CDP. ATP + CDP <=> ADP + CTP (R00570, EC 2.7.4.6). Catalysed by nucleoside-diphosphate kinase: ndk.

[Reaction sequence 24]
(1) Sedoheptulose 7-phosphate <=> D-glycero-beta-D-manno-Heptose 7-phosphate (R05645, EC 5.3.1.28). Catalysed by D-sedoheptulose 7-phosphate isomerase: gmhA2 (MHH_c18420).
(2) D-glycero-beta-D-manno-Heptose 7-phosphate <=> D-glycero-beta-D-manno-Heptose 1,7-bisphosphate. ATP + D-glycero-beta-D-manno-Heptose 7-phosphate <=> ADP + D-glycero-beta-D-manno-Heptose 1,7-bisphosphate (R05646, EC 2.7.1.167). Catalysed by D-beta-D-heptose 7-phosphate kinase / D-beta-D-heptose 1-phosphate adenosyltransferase: rfaE (MHH_c14540).
(3) D-glycero-beta-D-manno-Heptose 1,7-bisphosphate <=> D-glycero-beta-D-manno-Heptose 1-phosphate. D-glycero-beta-D-manno-Heptose 1,7-bisphosphate + H2O <=> D-glycero-beta-D-manno-Heptose 1-phosphate + Orthophosphate (R05647, EC 3.1.3.82). Catalysed by D-glycero-D-manno-heptose 1,7-bisphosphate phosphatase: gmhB (MHH_c14680).
(4) D-glycero-beta-D-manno-Heptose 1-phosphate <=> ADP-D-glycero-beta-D-manno-heptose. ATP + D-glycero-beta-D-manno-Heptose 1-phosphate <=> Diphosphate + ADP-D-glycero-beta-D-manno-heptose (R05644, EC 2.7.7.70). Catalysed by D-beta-D-heptose 7-phosphate kinase / D-beta-D-heptose 1-phosphate adenosyltransferase: rfaE.
(5) ADP-D-glycero-beta-D-manno-heptose <=> ADP-L-glycero-beta-D-manno-heptose (R05176, EC 5.1.3.20). Catalysed by ADP-L-glycero-D-manno-heptose 6-epimerase: rfaD (MHH_c03960).

[Reaction sequence 25]
(1) Pantothenate <=> D-4'-Phosphopantothenate. ATP + Pantothenate <=> ADP + D-4'-Phosphopantothenate (R03018, EC 2.7.1.33). Catalysed by type I pantothenate kinase: coaA (MHH_c07420).
(2) D-4'-Phosphopantothenate <=> (R)-4'-Phosphopantothenoyl-L-cysteine. CTP + D-4'-Phosphopantothenate + L-Cysteine <=> CMP + Diphosphate + (R)-4'-Phosphopantothenoyl-L-cysteine (R04231, EC 6.3.2.5). Catalysed by phosphopantothenoylcysteine decarboxylase / phosphopantothenate---cysteine ligase: coaBC (MHH_c08750).
(3) (R)-4'-Phosphopantothenoyl-L-cysteine <=> Pantetheine 4'-phosphate. (R)-4'-Phosphopantothenoyl-L-cysteine <=> Pantetheine 4'-phosphate + CO2 (R03269, EC 4.1.1.36). Catalysed by phosphopantothenoylcysteine decarboxylase / phosphopantothenate---cysteine ligase: coaBC.
(4) Pantetheine 4'-phosphate <=> Dephospho-CoA. ATP + Pantetheine 4'-phosphate <=> Diphosphate + Dephospho-CoA (R03035, EC 2.7.7.3). Catalysed by pantetheine-phosphate adenylyltransferase: coaD (MHH_c26250).
(5) Dephospho-CoA <=> CoA. ATP + Dephospho-CoA <=> ADP + CoA (R00130, EC 2.7.1.24). Catalysed by dephospho-CoA kinase: coaE (MHH_c15860).

The pathway described above: Metabolic pathways - Mannheimia haemolytica M42548
KEGG pathway mhx01100
